Bacterial chemotaxis - Xanthomonas citri subsp. citri Aw12879
KEGG pathway xci02030
Organism: Xanthomonas citri subsp. citri Aw12879 (Prokaryotes > Bacteria > other Gammaproteobacteria > Xanthomonas)
Genes are placed on KEGG's reference pathway by orthology. The organism may not use every step.
Class: Cellular Processes > Cell motility

[Interactions and regulation (reference wiring, genes placed by orthology)]
- cheA activates cheY, cheB/cheR/XCAW_01171 [cheB] and cheW by phosphorylation.
- cheB/cheR/XCAW_01171 [cheB] activates and inhibits tar/XCAW_02322 [mcp] by demethylation.
- tar/XCAW_02322 [mcp] activates the complex of cheW + cheA.
- cheY acts indirectly on the complex of fliN + fliM + fliG.
- The complex of fliN + fliM + fliG acts indirectly on the complex of motA + motB.
- cheD activates tar/XCAW_02322 [mcp].
- cheR activates and inhibits tar/XCAW_02322 [mcp] by methylation.
- cheZ inhibits cheY by dephosphorylation.
- fliN inhibits cheY by dephosphorylation.

[Genes]
- tar (XCAW_01531): Methyl-accepting chemotaxis protein [K03406]
- tar (XCAW_01830): Methyl-accepting chemotaxis protein [K03406]
- tar (XCAW_02120): Methyl-accepting chemotaxis protein [K03406]
- XCAW_02322: Hypothetical Protein [K03406]
- tar (XCAW_02407): Methyl-accepting chemotaxis protein [K03406]
- tar (XCAW_02490): Methyl-accepting chemotaxis protein [K03406]
- tar (XCAW_02492): Methyl-accepting chemotaxis protein [K03406]
- tar (XCAW_02493): Methyl-accepting chemotaxis protein [K03406]
- tar (XCAW_02495): Methyl-accepting chemotaxis protein [K03406]
- tar (XCAW_02496): Methyl-accepting chemotaxis protein [K03406]
- tar (XCAW_02497): Methyl-accepting chemotaxis protein [K03406]
- tar (XCAW_02498): Methyl-accepting chemotaxis protein [K03406]
- tar (XCAW_02499): Methyl-accepting chemotaxis protein [K03406]
- tar (XCAW_02500): Methyl-accepting chemotaxis protein [K03406]
- tar (XCAW_02501): Methyl-accepting chemotaxis protein [K03406]
- tar (XCAW_02502): Methyl-accepting chemotaxis protein [K03406]
- tar (XCAW_02504): Methyl-accepting chemotaxis protein [K03406]
- tar (XCAW_02508): Methyl-accepting chemotaxis protein [K03406]
- tar (XCAW_03151): Methyl-accepting chemotaxis protein [K03406]
- tar (XCAW_03417): Methyl-accepting chemotaxis protein [K03406]
- tar (XCAW_03503): Methyl-accepting chemotaxis protein [K03406]
- tar (XCAW_03970): Methyl-accepting chemotaxis protein [K03406]
- tar (XCAW_04143): Methyl-accepting chemotaxis protein [K03406]
- tar (XCAW_04466): Methyl-accepting chemotaxis protein [K03406]
- cheA (XCAW_01900): Chemotaxis protein histidine kinase [K03407; EC 2.7.13.3]
- cheA (XCAW_02489): Chemotaxis protein histidine kinase [K03407; EC 2.7.13.3]
- cheA (XCAW_03150): Chemotaxis protein histidine kinase [K03407; EC 2.7.13.3]
- cheW (XCAW_02119): Chemotaxis signal transduction protein [K03408]
- cheW (XCAW_02486): Chemotaxis signal transduction protein [K03408]
- cheW (XCAW_02506): Chemotaxis signal transduction protein [K03408]
- cheW (XCAW_03152): Chemotaxis signal transduction protein [K03408]
- cheY (XCAW_01148): CheY-like receiver domain protein [K03413]
- cheY (XCAW_01898): CheY-like receiver domain protein [K03413]
- cheY (XCAW_02488): CheY-like receiver domain protein [K03413]
- cheZ (XCAW_01899): Chemotaxis protein [K03414]
- XCAW_01171: Protein-glutamate methylesterase [K03412; EC 3.1.1.61, 3.5.1.44]
- cheB (XCAW_02511): Chemotaxis response regulator [K03412; EC 3.1.1.61, 3.5.1.44]
- cheB (XCAW_03071): Chemotaxis response regulator [K03412; EC 3.1.1.61, 3.5.1.44]
- cheB (XCAW_03155): Chemotaxis response regulator [K03412; EC 3.1.1.61, 3.5.1.44]
- cheR (XCAW_04431): Methylase of chemotaxis methyl-accepting protein [K13924; EC 2.1.1.80, 3.1.1.61]
- cheW (XCAW_01840): Chemotaxis signal transduction protein [K03415]
- cheD (XCAW_02510): Chemotaxis protein, stimulates methylation of MCP protein [K03411; EC 3.5.1.44]
- cheR (XCAW_02509): Methylase of chemotaxis methyl-accepting protein [K00575; EC 2.1.1.80]
- cheR (XCAW_03070): Methylase of chemotaxis methyl-accepting protein [K00575; EC 2.1.1.80]
- cheR (XCAW_03154): Methylase of chemotaxis methyl-accepting protein [K00575; EC 2.1.1.80]
- fliG (XCAW_01876): Flagellar motor switch protein [K02410]
- fliM (XCAW_01882): Flagellar motor switch protein [K02416]
- fliN (XCAW_01883): Flagellar motor switch [K02417]
- motA (XCAW_02483): Flagellar motor component [K02556]
- motA (XCAW_04397): Flagellar motor component [K02556]
- motB (XCAW_02484): Flagellar motor protein [K02557]
- motB (XCAW_04398): Flagellar motor protein [K02557]
